KBase model GCF_000013665.1: Valine, leucine and isoleucine degradation
Organism: Saccharophagus degradans 2-40
7 reactions and 6 genes.
The model file names no subsystems; reactions are grouped by the subsystem or pathway that their identifiers have in BiGG, VMH, KEGG or MetaCyc, so a group may be only a fragment of its pathway.

reaction | equation | compartment | EC | gene rule | PMID
rxn02933_c0: (2S,3S)-3-hydroxy-2-methylbutanoyl-CoA:NAD+ oxidoreductase | NAD + 2-methyl-3-hydroxy-butyryl-CoA ⇌ NADH + H+ + 2-Methylacetoacetyl-CoA | cytosol | 1.1.1.178, 1.1.1.35 | fadB | -
rxn00676_c0: acetyl-CoA:propanoyl-CoA 2-C-acetyltransferase | Acetyl-CoA + Propionyl-CoA ⇌ CoA + 2-Methylacetoacetyl-CoA | cytosol | 2.3.1.16, 2.3.1.9 | SDE_RS16495 and fadA | -
rxn01575_c0: L-Isoleucine:2-oxoglutarate aminotransferase | 2-Oxoglutarate + L-Isoleucine ⇌ L-Glutamate + 3MOP | cytosol | 2.6.1.42 | SDE_RS02045 and ilvE | -
rxn00903_c0: L-Valine:2-oxoglutarate aminotransferase | 2-Oxoglutarate + L-Valine ⇌ L-Glutamate + 3-Methyl-2-oxobutanoate | cytosol | 2.6.1.42, 2.6.1.6 | SDE_RS02045 and ilvE | -
rxn00806_c0: L-Leucine:2-oxoglutarate aminotransferase | 2-Oxoglutarate + L-Leucine ⇌ L-Glutamate + 4MOP | cytosol | 2.6.1.42, 2.6.1.6, 2.6.1.67 | SDE_RS02045 and ilvE | -
rxn02949_c0: (S)-3-Hydroxyisobutyryl-CoA hydro-lyase | H2O + Methacrylyl-CoA ⇌ (S)-3-Hydroxyisobutyryl-CoA | cytosol | 4.2.1.17 | fadB and SDE_RS12455 | -
rxn02934_c0: (2S,3S)-3-Hydroxy-2-methylbutanoyl-CoA hydro-liase | 2-methyl-3-hydroxy-butyryl-CoA ⇌ H2O + Tiglyl-CoA | cytosol | 4.2.1.17 | fadB and SDE_RS12455 | -